One subsystem of 1476973.0 (lanl/friendlyNets), a genome-scale metabolic model of Peptostreptococcaceae bacterium VA2: 15 reactions and 23 genes.
The model file names no subsystems; reactions are grouped by the subsystem or pathway that their identifiers have in BiGG, VMH, KEGG or MetaCyc, so a group may be only a fragment of its pathway.

reaction | equation | compartment | EC | gene rule | PMID
Carbon-dioxide:ammonia ligase (ADP-forming,carbamate-phosphorylating) | H2O + 2 ATP + CO2 + NH3 -> Carbamoylphosphate + 2 ADP + Phosphate + 3 H+ | cytosol | 6.3.4.16, 6.3.4.16- | MCT4584391.1 | -
L-Alanine:glyoxylate aminotransferase | L-Alanine + Glyoxalate -> Pyruvate + Glycine | cytosol | 2.6.1.44 | - | -
L-Alanine:2-oxoglutarate aminotransferase | 2-Oxoglutarate + L-Alanine <-> Pyruvate + L-Glutamate | cytosol | 2.6.1.2 | MCT4585239.1 | -
L-Glutamate:ammonia ligase (ADP-forming) | ATP + NH3 + L-Glutamate -> ADP + Phosphate + L-Glutamine + H+ | cytosol | 6.3.1.2 | MCT4585683.1 | -
L-Glutamine amidohydrolase | H2O + L-Glutamine -> NH3 + L-Glutamate | cytosol | 3.5.1.2, 3.5.1.38, 6.3.5.4 | MCT4584363.1 or MCT4584364.1 or MCT4584133.1 or MCT4585429.1 | -
L-Glutamate:NADP+ oxidoreductase (deaminating) | H2O + NADP + L-Glutamate <-> NADPH + NH3 + 2-Oxoglutarate + H+ | cytosol | 1.4.1.3, 1.4.1.4 | MCT4584056.1 or MCT4586054.1 or MCT4583295.1 or MCT4584446.1 or MCT4583335.1 | -
L-Aspartate:2-oxoglutarate aminotransferase | 2-Oxoglutarate + L-Aspartate <-> L-Glutamate + Oxaloacetate | cytosol | 2.6.1.1 | MCT4584544.1 or MCT4583517.1 or MCT4583463.1 or MCT4585815.1 or MCT4584645.1 | -
L-Glutamate:NADP+ oxidoreductase (transaminating) | NADP + 2 L-Glutamate <-> NADPH + 2-Oxoglutarate + L-Glutamine + H+ | cytosol | 1.4.1.13 | (MCT4584446.1 or MCT4583335.1) and MCT4584056.1 | -
L-glutamine:D-fructose-6-phosphate isomerase (deaminating) | 6-O-phosphonato-beta-D-fructofuranose + L-Glutamine -> L-Glutamate + D-Glucosamine phosphate | cytosol | 2.6.1.16 | - | -
L-Aspartic acid:oxygen oxidoreductase (deaminating) | O2 + H2O + L-Aspartate -> NH3 + H2O2 + Oxaloacetate | cytosol | 1.4.3.16, 1.4.3.2 | MCT4585550.1 | -
2-(Nomega-L-arginino)succinate arginine-lyase (fumarate-forming) | L-Argininosuccinate <-> L-Arginine + Fumarate | cytosol | 4.3.2.1 | MCT4585001.1 | -
L-Aspartate ammonia-lyase | L-Aspartate <-> NH3 + Fumarate | cytosol | 3.5.1.38, 4.3.1.1 | MCT4583922.1 | -
L-Aspartate:ammonia ligase (AMP-forming) | ATP + NH3 + L-Aspartate -> L-Asparagine + PPi + AMP + 2 H+ | cytosol | 6.3.1.1, 6.3.5.4 | MCT4584255.1 | -
L-Asparagine amidohydrolase | H2O + L-Asparagine -> NH3 + L-Aspartate | cytosol | 3.5.1.1, 3.5.1.38 | MCT4584231.1 | -
L-Citrulline:L-aspartate ligase (AMP-forming) | ATP + L-Aspartate + Citrulline -> PPi + AMP + 2 H+ + L-Argininosuccinate | cytosol | 6.3.4.5 | MCT4585000.1 | -

Subsystem: Alanine, aspartate and glutamate metabolism